Pathway: Nicotinate and nicotinamide metabolism - Paenibacillus sp. YPG26
KEGG pathway payg00760
Organism: Paenibacillus sp. YPG26 (Prokaryotes > Bacteria > Bacilli > Paenibacillus)
The steps and any description are KEGG's general ones. This genome's genes are matched to them by orthology.
Only part of this genome's gene assignments is listed here.
Class: Metabolism > Metabolism of cofactors and vitamins

NAD biosynthesis, aspartate => quinolinate => NAD (module M00115, partly present)
1) L-Aspartate => Iminoaspartate. L-Aspartate + Oxygen <=> Iminoaspartate + Hydrogen peroxide (R00481, EC 1.4.3.16). Catalysed by L-aspartate oxidase: nadB (LDO05_00300).
2) Iminoaspartate => Quinolinate. Quinolinate + 2 H2O + Orthophosphate <=> Iminoaspartate + Glycerone phosphate (R04292, EC 2.5.1.72). Catalysed by quinolinate synthase: nadA (LDO05_00295).
3) Quinolinate => Nicotinate D-ribonucleotide. Nicotinate D-ribonucleotide + Diphosphate + CO2 <=> Quinolinate + 5-Phospho-alpha-D-ribose 1-diphosphate (R03348, EC 2.4.2.19). Catalysed by nicotinate-nucleotide pyrophosphorylase (carboxylating): nadC (LDO05_00305).
4) Nicotinate D-ribonucleotide <=> Deamino-NAD+. Reaction R03005.
5) Deamino-NAD+ => NAD+. ATP + Deamino-NAD+ + Ammonia <=> AMP + Diphosphate + NAD+ (R00189, EC 6.3.1.5). Catalysed by NAD+ synthase: nadE (LDO05_03070).

Further reactions
  Nicotinate D-ribonucleotide => Nicotinate D-ribonucleoside. Nicotinate D-ribonucleotide + H2O <=> Nicotinate D-ribonucleoside + Orthophosphate (R03346, EC 3.1.3.5). Catalysed by 2',3'-cyclic-nucleotide 2'-phosphodiesterase / 3'-nucleotidase / 5'-nucleotidase: LDO05_15920.
  Nicotinate D-ribonucleoside <=> Nicotinate. Nicotinate D-ribonucleoside + Orthophosphate <=> Nicotinate + alpha-D-Ribose 1-phosphate + H+ (R02295, EC 2.4.2.1). Catalysed by purine-nucleoside phosphorylase: deoD (LDO05_04410).
  Nicotinamide D-ribonucleotide => Nicotinamide-beta-riboside. Nicotinamide D-ribonucleotide + H2O <=> Nicotinamide-beta-riboside + Orthophosphate (R02323, EC 3.1.3.5). Catalysed by 2',3'-cyclic-nucleotide 2'-phosphodiesterase / 3'-nucleotidase / 5'-nucleotidase: LDO05_15920.
  Nicotinamide-beta-riboside <=> Nicotinamide. Nicotinamide-beta-riboside + Orthophosphate <=> Nicotinamide + alpha-D-Ribose 1-phosphate (R02294, EC 2.4.2.1). Catalysed by purine-nucleoside phosphorylase: deoD.
